Published model iYL1228: Carbohydrate Metabolism
Organism: Klebsiella pneumoniae subsp. pneumoniae MGH 78578
1 reaction and 1 gene.
The model file names no subsystems; reactions are grouped by the subsystem or pathway that their identifiers have in BiGG, VMH, KEGG or MetaCyc, so a group may be only a fragment of its pathway.

1. acetolactate decarboxylase (ACLDC), EC 4.1.1.5
   (S)-2-Acetolactate + H+ => (R)-Acetoin + CO2  (cytoplasm)
   Genes: KPN_02059